Lipopolysaccharide Biosynthesis / Recycling in Klebsiella pneumoniae subsp. pneumoniae MGH 78578
Subsystem of iYL1228 (lolmomarchal/BMI_206_project), a genome-scale metabolic model of Klebsiella pneumoniae subsp. pneumoniae MGH 78578. It holds 43 reactions and 30 genes.

1. core oligosaccharide lipid A transport via ABC system (periplasm)
   ATP [cytoplasm] + Core oligosaccharide lipid A [cytoplasm] + H2O [cytoplasm] => ADP [cytoplasm] + Core oligosaccharide lipid A [periplasm] + H+ [cytoplasm] + Phosphate [cytoplasm]
   Genes: KPN_00941

2. 4-amino-4-deoxy-L-arabinotransferase (LPS lipid A modification, periplasmic face of membrane))
   Core oligosaccharide lipid A + Undecaprenyl phosphate-4-amino-4-deoxy-L-arabinose => 4-Amino-4-deoxy-L-arabinose modified core oligosaccharide lipid A + Undecaprenyl phosphate  (periplasm)
   Genes: KPN_03843

3. undecaprenyl phosphate transport (cytoplasm to periplasm)
   Undecaprenyl phosphate [periplasm] => Undecaprenyl phosphate [cytoplasm]

4. undecaprenyl phosphate-L-Ara4FN transferase
   Undecaprenyl phosphate + Uridine 5''-diphospho-{beta}-4-deoxy-4-formamido-L-arabinose => Undecaprenyl phosphate-4-amino-4-formyl-L-arabinose + UDP  (cytoplasm)
   Genes: KPN_03846

5. undecaprenyl phosphate-L-Ara4FN formylase
   H2O + Undecaprenyl phosphate-4-amino-4-formyl-L-arabinose => Formate + Undecaprenyl phosphate-4-amino-4-deoxy-L-arabinose  (cytoplasm)

6. enterobacterial common antigen transferase (flippase, cytoplasm to periplasm)
   Undecaprenyl-diphospho N-acetylglucosamine-N-acetylmannosaminuronate-N-acetamido-4,6-dideoxy-D-galactose [cytoplasm] => Undecaprenyl-diphospho N-acetylglucosamine-N-acetylmannosaminuronate-N-acetamido-4,6-dideoxy-D-galactose [periplasm]
   Genes: KPN_04292

7. enterobacterial common antigen polymerase (periplasm)
   2 Undecaprenyl-diphospho N-acetylglucosamine-N-acetylmannosaminuronate-N-acetamido-4,6-dideoxy-D-galactose => (enterobacterial common antigen)x2 undecaprenyl-diphosphate + H+ + Undecaprenyl diphosphate  (periplasm)
   Genes: KPN_04285 and KPN_04294

8. enterobacterial common antigen polymerase (periplasm)
   (enterobacterial common antigen)x2 undecaprenyl-diphosphate + Undecaprenyl-diphospho N-acetylglucosamine-N-acetylmannosaminuronate-N-acetamido-4,6-dideoxy-D-galactose => (enterobacterial common antigen)x3 undecaprenyl-diphosphate + H+ + Undecaprenyl diphosphate  (periplasm)
   Genes: KPN_04285 and KPN_04294

9. enterobacterial common antigen polymerase (periplasm)
   (enterobacterial common antigen)x3 undecaprenyl-diphosphate + Undecaprenyl-diphospho N-acetylglucosamine-N-acetylmannosaminuronate-N-acetamido-4,6-dideoxy-D-galactose => (enterobacterial common antigen)x4 undecaprenyl-diphosphate + H+ + Undecaprenyl diphosphate  (periplasm)
   Genes: KPN_04285 and KPN_04294

10. UDP-galacturonate 4-epimerase
   Nicotinamide adenine dinucleotide + UDPgalacturonate <=> 2 H+ + Nicotinamide adenine dinucleotide - reduced + UDP-D-glucuronate  (cytoplasm)
   Genes: KPN_02492

11. UDP-glucuronate C-4'' decarboxylase
   Nicotinamide adenine dinucleotide + UDP-D-glucuronate => CO2 + Nicotinamide adenine dinucleotide - reduced + UDP-4-keto-pyranose  (cytoplasm)
   Genes: KPN_03845

12. UDP-4''-ketopentose:UDP-4-amino-4-deoxy-L-arabinose aminotransferase
   L-Glutamate + UDP-4-keto-pyranose <=> 2-Oxoglutarate + Uridine 5''-diphospho-{beta}-4-deoxy-4-amino-L-arabinose  (cytoplasm)
   Genes: KPN_03847

13. UDP-L-Ara4N formyltransferase
   10-Formyltetrahydrofolate + Uridine 5''-diphospho-{beta}-4-deoxy-4-amino-L-arabinose => H+ + 5,6,7,8-Tetrahydrofolate + Uridine 5''-diphospho-{beta}-4-deoxy-4-formamido-L-arabinose  (cytoplasm)
   Genes: KPN_03845

14. KDO(2)-lipid IV A transport via vector (periplasm to extracellular)
   KDO(2)-lipid IV(A) [periplasm] => KDO(2)-lipid IV(A) [extracellular]

15. 3-deoxy -D-manno-octulosonic -acid 8-phosphate synthase
   D-Arabinose 5-phosphate + H2O + Phosphoenolpyruvate => 3-Deoxy-D-manno-octulosonate 8-phosphate + Phosphate  (cytoplasm)
   Genes: KPN_02230

16. 3-deoxy-manno-octulosonate-8-phosphatase
   H2O + 3-Deoxy-D-manno-octulosonate 8-phosphate => 3-Deoxy-D-manno-2-octulosonate + Phosphate  (cytoplasm)
   Genes: KPN_03608

17. 3-deoxy-manno-octulosonate cytidylyltransferase
   CTP + 3-Deoxy-D-manno-2-octulosonate => CMP-3-deoxy-D-manno-octulosonate + Diphosphate  (cytoplasm)
   Genes: KPN_00945

18. 3-deoxy-D-manno-octulosonic acid transferase
   CMP-3-deoxy-D-manno-octulosonate + 2,3,2'3'-Tetrakis(beta-hydroxymyristoyl)-D-glucosaminyl-1,6-beta-D-glucosamine 1,4'-bisphosphate => CMP + H+ + KDO-lipid IV(A)  (cytoplasm)
   Genes: KPN_03972

19. 3-deoxy-D-manno-octulosonic acid transferase
   CMP-3-deoxy-D-manno-octulosonate + KDO-lipid IV(A) => CMP + H+ + KDO(2)-lipid IV(A)  (cytoplasm)
   Genes: KPN_03972

20. Endotoxin Synthesis (lauroyl transferase)
   Dodecanoyl-ACP (n-C12:0ACP) + KDO(2)-lipid IV(A) => Acyl carrier protein + KDO(2)-lipid IV(A) with laurate  (cytoplasm)
   Genes: KPN_01068

21. UDP-N-acetylglucosamine acyltransferase
   (R)-3-Hydroxytetradecanoyl-[acyl-carrier protein] + UDP-N-acetyl-D-glucosamine <=> Acyl carrier protein + UDP-3-O-(3-hydroxytetradecanoyl)-N-acetylglucosamine  (cytoplasm)
   Genes: KPN_00194

22. UDP-3-O-acetylglucosamine deacetylase
   H2O + UDP-3-O-(3-hydroxytetradecanoyl)-N-acetylglucosamine => Acetate + UDP-3-O-(3-hydroxytetradecanoyl)-D-glucosamine  (cytoplasm)
   Genes: KPN_00100

23. UDP-3-O-(3-hydroxymyristoyl)glucosamine acyltransferase
   (R)-3-Hydroxytetradecanoyl-[acyl-carrier protein] + UDP-3-O-(3-hydroxytetradecanoyl)-D-glucosamine => Acyl carrier protein + H+ + UDP-2,3-bis(3-hydroxytetradecanoyl)glucosamine  (cytoplasm)
   Genes: KPN_00192

24. Lipid A disaccaride synthase
   2,3-Bis(3-hydroxytetradecanoyl)-beta-D-glucosaminyl 1-phosphate + UDP-2,3-bis(3-hydroxytetradecanoyl)glucosamine => H+ + Lipid A Disaccharide + UDP  (cytoplasm)
   Genes: KPN_00195

25. UDP-sugar hydrolase
   H2O + UDP-2,3-bis(3-hydroxytetradecanoyl)glucosamine => 2 H+ + 2,3-Bis(3-hydroxytetradecanoyl)-beta-D-glucosaminyl 1-phosphate + UMP  (cytoplasm)
   Genes: KPN_00480

26. Endotoxin Synthesis (myristoyl transferase)
   KDO(2)-lipid IV(A) with laurate + Myristoyl-ACP (n-C14:0ACP) => Acyl carrier protein + KDO(2)-lipid (A)  (cytoplasm)
   Genes: KPN_02370

27. heptosyltransferase I (LPS core synthesis)
   ADP-L-glycero-D-manno-heptose + KDO(2)-lipid (A) => ADP + H+ + Heptosyl-kdo2-lipidA  (cytoplasm)
   Genes: KPN_03965

28. heptosyltransferase II (LPS core synthesis)
   ADP-L-glycero-D-manno-heptose + Heptosyl-kdo2-lipidA => ADP + H+ + Heptosyl-heptosyl-kdo2-lipidA  (cytoplasm)
   Genes: KPN_03964

29. lipid A transport via ABC system (periplasm)
   ATP [cytoplasm] + H2O [cytoplasm] + KDO(2)-lipid (A) [cytoplasm] => ADP [cytoplasm] + H+ [cytoplasm] + KDO(2)-lipid (A) [periplasm] + Phosphate [cytoplasm]
   Genes: KPN_00941

30. phosphoethanolamine transferase (c-C16:1)
   KDO(2)-lipid (A) + Phosphatidylethanolamine (dihexadec-9enoyl, n-C16:1) => 1,2-Diacyl-sn-glycerol (dihexadec-9-enoyl, n-C16:1) + Phosphoethanolamine KDO(2)-lipid (A)  (periplasm)
   Genes: KPN_03904

31. phosphoethanolamine transferase (c-C16:1)
   KDO(2)-lipid (A) + Phosphatidylethanolamine (dioctadec-11-enoyl, n-C18:1) => 1,2-Diacyl-sn-glycerol (dioctadec-11-enoyl, n-C18:1) + Phosphoethanolamine KDO(2)-lipid (A)  (periplasm)
   Genes: KPN_03904

32. Endotoxin Synthesis (palmitoleoyl ACP)
   Cis-hexadec-9-enoyl-[acyl-carrier protein] (n-C16:1) + KDO(2)-lipid IV(A) => Acyl carrier protein + KDO(2)-lipid IV(A) with palmitoleoyl  (cytoplasm)
   Genes: KPN_01167

33. Endotoxin Synthesis (myristoyl transferase)
   KDO(2)-lipid IV(A) with palmitoleoyl + Myristoyl-ACP (n-C14:0ACP) => Acyl carrier protein + Cold adapted KDO(2)-lipid (A)  (cytoplasm)
   Genes: KPN_02370

34. lipid (cold) A transport via ABC system (periplasm)
   ATP [cytoplasm] + H2O [cytoplasm] + Cold adapted KDO(2)-lipid (A) [cytoplasm] => ADP [cytoplasm] + H+ [cytoplasm] + Cold adapted KDO(2)-lipid (A) [periplasm] + Phosphate [cytoplasm]
   Genes: KPN_00941

35. cold lipid A transport via vector (periplasm to extracellular)
   Cold adapted KDO(2)-lipid (A) [periplasm] => Cold adapted KDO(2)-lipid (A) [extracellular]

36. core oligosaccharide lipid A:hexadecanoate transferase (n-C16:0) (extracellular membrane)
   Core oligosaccharide lipid A + H+ + Hexadecanoate (n-C16:0) => H2O + Hepta-acylated core oligosaccharide lipid A (E. coli)  (extracellular)
   Genes: KPN_00655

37. Lipid A:hexadecanoate transferase (n-C16:0) (extracellular membrane)
   H+ + Hexadecanoate (n-C16:0) + KDO(2)-lipid (A) => H2O + Hepta-acylated KDO(2)-lipid (A)  (extracellular)
   Genes: KPN_00655

38. sedoheptulose 7-phosphate isomerase
   Sedoheptulose 7-phosphate => D-Glycero-D-manno-heptose 7-phosphate  (cytoplasm)
   Genes: KPN_00236

39. D-glycero-D-manno-heptose 7-phosphate kinase
   ATP + D-Glycero-D-manno-heptose 7-phosphate => ADP + D-Glycero-D-manno-heptose 1,7-bisphosphate + H+  (cytoplasm)
   Genes: KPN_03453

40. D-glycero-D-manno-heptose 1,7-bisphosphate phosphatase
   D-Glycero-D-manno-heptose 1,7-bisphosphate + H2O => D-Glycero-D-manno-heptose 1-phosphate + Phosphate  (cytoplasm)
   Genes: KPN_00214

41. D-glycero-D-manno-hepose 1-phosphate adenyltransferase
   ATP + D-Glycero-D-manno-heptose 1-phosphate + H+ => ADP-D-glycero-D-manno-heptose + Diphosphate  (cytoplasm)
   Genes: KPN_03453

42. ADP-D-glycero-D-manno-heptose epimerase
   ADP-D-glycero-D-manno-heptose => ADP-L-glycero-D-manno-heptose  (cytoplasm)
   Genes: KPN_03963

43. heptosyltransferase III (LPS core synthesis)
   ADP-L-glycero-D-manno-heptose + Phospho-heptosyl-heptosyl-kdo2-lipidA => ADP + H+ + Heptosyl-phospho-heptosyl-heptosyl-kdo2-lipidA  (cytoplasm)
   Genes: KPN_03968